1797112.0 (lanl/friendlyNets): genome-scale metabolic model of Olsenella sp. kh2p3
File 1797112.0.xml in the GitHub repository lanl/friendlyNets.

The model has 920 reactions, 859 metabolites and 613 genes. Metabolites by compartment: cytosol 779, extracellular space 80.
The model file names no subsystems; reactions are grouped by the subsystem or pathway that their identifiers have in BiGG, VMH, KEGG or MetaCyc, so a group may be only a fragment of its pathway.

Subsystems (reactions, genes):
- Reactions with no subsystem: 226, 165
- Transport: 88, 92
- Exchange and demand reactions: 83, 0
- Purine metabolism: 65, 50
- Pyrimidine metabolism: 41, 32
- Glycine, serine and threonine metabolism: 19, 20
- Cysteine and methionine metabolism: 18, 15
- Arginine and proline metabolism: 18, 14
- Porphyrin and chlorophyll metabolism: 17, 2
- Glycolysis / Gluconeogenesis: 16, 20
- Galactose metabolism: 16, 24
- Nicotinate and nicotinamide metabolism: 15, 14
- Alanine, aspartate and glutamate metabolism: 13, 20
- Pentose phosphate pathway: 13, 24
- Phenylalanine, tyrosine and tryptophan biosynthesis: 12, 10
- Pantothenate and CoA biosynthesis: 11, 9
- Histidine metabolism: 11, 11
- Terpenoid backbone biosynthesis: 11, 5
- Ubiquinone and other terpenoid-quinone biosynthesis: 11, 4
- Pentose and glucuronate interconversions: 10, 9
- Lysine biosynthesis: 10, 9
- One carbon pool by folate: 10, 8
- Valine, leucine and isoleucine biosynthesis: 10, 9
- Amino sugar and nucleotide sugar metabolism: 10, 9
- Folate biosynthesis: 9, 6
- Vitamin B6 metabolism: 8, 6
- Fructose and mannose metabolism: 8, 12
- Pyruvate metabolism: 8, 11
- Peptidoglycan biosynthesis: 7, 5
- Citrate cycle (TCA cycle): 6, 6
- Starch and sucrose metabolism: 6, 24
- Glycerophospholipid metabolism: 5, 2
- Propanoate metabolism: 5, 12
- Streptomycin biosynthesis: 4, 6
- Methane metabolism: 4, 5
- Glycerolipid metabolism: 4, 4
- Valine, leucine and isoleucine degradation: 4, 3
- Glyoxylate and dicarboxylate metabolism: 4, 8
- superpathway of chorismate metabolism: 4, 1
- molybdenum cofactor biosynthesis: 4, 4
- Phenylalanine metabolism: 3, 7
- Carbon fixation in photosynthetic organisms: 3, 7
- Fatty acid biosynthesis: 3, 3
- Butanoate metabolism: 3, 7
- D-Glutamine and D-glutamate metabolism: 3, 3
- Sulfur metabolism: 3, 1
- ubiquinol-8 biosynthesis (eukaryotic): 3, 0
- Taurine and hypotaurine metabolism: 2, 4
- Riboflavin metabolism: 2, 1
- Nitrogen metabolism: 2, 1
- Glutathione metabolism: 2, 5
- ATP biosynthesis: 2, 8
- D-Alanine metabolism: 2, 2
- Thiamine metabolism: 2, 1
- long-chain fatty acid activation: 2, 2
- Biotin metabolism: 2, 0
- biotin biosynthesis I: 2, 0
- L-methionine biosynthesis I: 2, 0
- sulfide oxidation III (persulfide dioxygenase): 2, 0
- 2-aminoethylphosphonate degradation III: 2, 0
- Benzoate degradation: 1, 1
- S-adenosyl-L-methionine cycle I: 1, 1
- superpathway of (Kdo)2-lipid A biosynthesis: 1, 1
- (aminomethyl)phosphonate degradation: 1, 1
- Fatty Acid Degradation: 1, 2
- L-lysine biosynthesis I: 1, 1
- glycerol degradation I: 1, 1
- superpathway of phospholipid biosynthesis I (bacteria): 1, 1
- Aminoacyl-tRNA biosynthesis: 1, 1
- rubber biosynthesis: 1, 2
- glycerol degradation V: 1, 1
- superpathway of methylglyoxal degradation: 1, 2
- enterobacterial common antigen biosynthesis: 1, 1
- Fatty acid elongation: 1, 2
- Selenocompound metabolism: 1, 1
- beta-Alanine metabolism: 1, 1
- superpathway of histidine, purine, and pyrimidine biosynthesis: 1, 1
- Lipopolysaccharide biosynthesis: 1, 1
- 9-decynoate biosynthesis: 1, 1
- sedoheptulose bisphosphate bypass: 1, 1
- methylerythritol phosphate pathway I: 1, 1
- glycogen degradation I: 1, 2
- Lysine degradation: 1, 0
- Tryptophan metabolism: 1, 0
- L-lysine degradation VII: 1, 0
- poly(ribitol phosphate) wall teichoic acid biosynthesis I (B. subtilis): 1, 0
- trehalose biosynthesis I: 1, 0
- L-cysteine degradation II: 1, 0
- sulfur oxidation II (Fe+3-dependent): 1, 0

Biomass reaction biomass: 0.00719528 Siroheme + 0.00719528 Calomide + 0.0251172 Phosphatidylglycerol dioctadecanoyl + 0.00719528 Sulfate + 0.00309563 Stearoyllipoteichoic acid (n=24), linked, glucose substituted + 0.0251172 phosphatidylethanolamine dioctadecanoyl + 0.00719528 BIOT + 0.00719528 Heme + 0.0251172 Stearoylcardiolipin (B. subtilis) + 0.00309563 tcam + 0.00719528 Ca2+ + 0.00309563 Stearoyllipoteichoic acid (n=24), linked, D-alanine substituted + 0.00719528 Co2+ + 0.00719528 2-Demethylmenaquinone 8 + 0.0116907 dGTP + 0.00719528 S-Adenosyl-L-methionine + 0.409331 Glycine + 0.176189 L-Phenylalanine + RNA transcription + Protein biosynthesis + 0.161028 L-Proline + 0.00719528 Mn2+ + 0.00719528 Tetrahydrofolate + 0.00719528 FAD + 0.0544956 L-Tryptophan + 0.0151845 TTP + 0.0424026 GTP + 0.00309563 glycerol teichoic acid (n=45), linked, unsubstituted + 0.11104 L-Tyrosine + 0.186842 L-Threonine + 0.00309563 Stearoyllipoteichoic acid (n=24), linked, unsubstituted + 0.267561 L-Alanine + 0.0261242 CTP + 0.261005 L-Glutamine + 41.2914 ATP + 0.00719528 NADP + 0.056954 L-Cysteine + 0.00719528 Fe2+ + 0.193398 L-Arginine + 0.00719528 Putrescine + 0.34746 L-Leucine + 0.00719528 UDP-N-acetylglucosamine + 0.00719528 CoA + 0.00719528 ACP + 0.00719528 Spermidine + 0.00309563 Stearoyllipoteichoic acid (n=24), linked, N-acetyl-D-glucosamine + 0.148326 L-Aspartate + 0.00719528 TPP + 0.00309563 glycerol teichoic acid (n=45), linked, D-ala substituted + 0.00719528 Mg + 0.00309563 Bactoprenyl diphosphate + 0.00719528 NAD + DNA replication + 0.261005 L-Glutamate + 0.00309563 Peptidoglycan polymer (n subunits) + 0.0151845 dATP + 0.00719528 FMN + 0.00719528 K+ + 0.216753 L-Serine + 0.00719528 GSH + 0.00719528 Zn2+ + 0.00719528 Menaquinone 8 + 0.307716 L-Valine + 0.148326 L-Asparagine + 41.257 H+ + 0.0819482 L-Histidine + 0.113498 L-Methionine + 0.00719528 Cl- + 0.0116907 dCTP + 0.00719528 Riboflavin + 0.270429 L-Isoleucine + 0.0282247 UTP + 0.00719528 5-Methyltetrahydrofolate + 0.00719528 fe3 + 0.323695 L-Lysine + 0.00719528 10-Formyltetrahydrofolate + 0.00309563 glycerol teichoic acid (n=45), linked, glucose substituted + 0.00719528 Ubiquinone-8 + 0.00719528 Cu2+ + 0.00719528 Pyridoxal phosphate => 0.00719528 Cobinamide + 0.00719528 Dimethylbenzimidazole + Biomass + 41.2498 Phosphate + 0.00719528 apo-ACP + 41.257 ADP + 0.0123825 Peptidoglycan polymer (n-1 subunits) + 45.354 H2O + 0.184897 PPi